Glycine, serine, alanine, and threonine metabolism in an organism or community that the file does not name
Subsystem of NT5040 (franciscozorrilla/melanie_screen_GEMs), a genome-scale metabolic model of an organism or community that the file does not name. It holds 3 reactions and 2 genes.
The model file names no subsystems; reactions are grouped by the subsystem or pathway that their identifiers have in BiGG, VMH, KEGG or MetaCyc, so a group may be only a fragment of its pathway.

1. HSDx, EC 1.1.1.3
   L-Homoserine + NAD+ <=> L-Aspartate 4-semialdehyde + H+ + NADH  (cytosol)
   Genes: NZ_DS499541_1_90

2. L-allo-Threonine Aldolase (THRA2i), EC 4.1.2.5
   L-Allo-threonine => Acetaldehyde + Glycine  (cytosol)
   Genes: NZ_DS499516_1_204

3. Threonine aldolase (THRAi), EC 4.1.2.5
   L-Threonine => Acetaldehyde + Glycine  (cytosol)
   Genes: NZ_DS499516_1_204